One subsystem of SRR9222442.asm1 (Gibbons-Lab/2021_microbiome_course_data), a genome-scale metabolic model of an organism or community that the file does not name: 9 reactions and 7 genes.
The model file names no subsystems; reactions are grouped by the subsystem or pathway that their identifiers have in BiGG, VMH, KEGG or MetaCyc, so a group may be only a fragment of its pathway.

1. Glyceraldehyde-3-phosphate dehydrogenase (NADP)
   3-Phospho-D-glyceroyl phosphate + NADPH + H+ => Glyceraldehyde 3-phosphate + NADP+ + Phosphate  (cytosol)
   Genes: k141_110_22

2. Isocitrate:NADP+ oxidoreductase (decarboxylating)
   Isocitrate + NADP+ <=> H+ + NADPH + Oxalosuccinate  (cytosol)
   Genes: k141_681_178

3. Oxalosuccinate carboxy-lyase (2-oxoglutarate-forming)
   H+ + Oxalosuccinate => 2-Oxoglutarate + CO2  (cytosol)
   Genes: k141_681_178

4. Lactate-quinone oxidoreductase
   L-Lactate + Menaquinone 7 => Menaquinol 7 + Pyruvate  (cytosol)
   Genes: k141_299_155

5. Pyruvate:menaquinone oxidoreductase
   H2O + Menaquinone 7 + Pyruvate => Acetate + CO2 + Menaquinol 7  (cytosol)
   Genes: k141_111_13

6. Acetyl-CoA synthetase
   Acetate + ATP + CoA => Acetyl-CoA + AMP + Diphosphate  (cytosol)
   Genes: k141_2_75

7. Malate dehydrogenase (menaquinone 7 as acceptor)
   L-Malate + Menaquinone 7 => Menaquinol 7 + Oxaloacetate  (cytosol)
   Genes: k141_299_155

8. Phosphofructokinase (s7p)
   ATP + Sedoheptulose 7-phosphate => ADP + Sedoheptulose 1,7-bisphosphate + H+  (cytosol)
   Genes: k141_111_48

9. D-ribulokinase (reversible)
   ATP + D-Ribulose => ADP + D-Ribulose 5-phosphate + H+  (cytosol)
   Genes: k141_794_118

Subsystem: Energy Production and Conversion